Selenocompound metabolism in an organism or community that the file does not name
Subsystem of Model Exported from COBRA Toolbox (emilpaulitz/PCM), a genome-scale metabolic model of an organism or community that the file does not name. It holds 15 reactions and 10 genes.

1. Diffusion of selenate (analogously to SO4)
   Selenate [cytosol] <-> Selenate [chloroplast]

2. ATP:selenate adenylyltransferase, EC 2.7.7.4
   Adenosine 5-triphosphate + H+, proton + Selenate -> Diphosphate, Pyrophosphate + Adenylyl selenate  (chloroplast)
   Genes: At1g19920 or At3g22890 or At4g14680 or At5g43780
   Note: Imported from aragem model, gpr from Uniprot

3. hydrogen selenide:NADP+ oxidoreductase, EC 1.8.1.9
   3 NADPH + 5 H+, proton + Selenite -> 3 H2O, water + 3 NADP+ + Hydrogen selenide  (chloroplast)
   Genes: ATTsu_0_2G40770

4. Hydrogen-sulfide:ferredoxin oxidoreductase, EC 1.8.7.1
   3 H2O, water + 6 Oxidized ferredoxin + Hydrogen selenide <-> 8 H+, proton + 6 Reduced ferredoxin + Selenite  (chloroplast)
   Genes: ATTsu_0_5G13470

5. L-selenocysteine selenide-lyase (L-alanine-forming), EC 4.4.1.16
   NADH + H+, proton + L-Selenocysteine <-> NAD+ + L-Alanine + Hydrogen selenide  (chloroplast)
   Genes: ATTsu_0_1G17330

6. O3-Acetyl-L-serine acetate-lyase (adding hydrogen sulfide), EC 2.5.1.47
   O-Acetyl-L-serine + Hydrogen selenide -> Acetate + H+, proton + L-Selenocysteine  (chloroplast)
   Genes: ATTsu_0_2G42890

7. S-adenosyl-L-methionine:thiol S-methyltransferase, EC 2.1.1.9
   S-Adenosylmethionine + L-Selenocysteine <-> Adenosylhomocysteine + H+, proton + Se-Methyl-L-selenocysteine  (chloroplast)

8. S-adenosyl-L-methionine:methaneselenol Se-methyltransferase, EC 2.1.1.-
   S-Adenosylmethionine + Methaneselenol <-> Adenosylhomocysteine + H+, proton + Dimethyl selenide  (chloroplast)

9. Se-methyl-L-selenocysteine methaneselenol-lyase (deaminating; pyruvate-forming), EC 4.4.1.1, 4.4.1.13
   H2O, water + Se-Methyl-L-selenocysteine -> Ammonia + Pyruvate + Methaneselenol  (chloroplast)
   Genes: At3g57050

10. plant cystathionine gamma-synthase, EC 2.5.1.48
   O-Phosphohomoserine + L-Selenocysteine -> Orthophosphate + L-Selenocystathionine  (chloroplast)
   Genes: At3g01120

11. selenocystathionine L-homocysteine-lyase (deaminating), EC 4.4.1.13
   H2O, water + L-Selenocystathionine -> Ammonia + Pyruvate + Selenohomocysteine  (chloroplast)
   Genes: At3g57050

12. Transport of Selenohomocysteine
   Selenohomocysteine [chloroplast] -> Selenohomocysteine [cytosol]

Boundary reactions, cytosol, both ways: Selenate.

Boundary reactions, cytosol, leaves the system: Selenohomocysteine.

Boundary reactions, chloroplast, leaves the system: Dimethyl selenide.

Genes: ATTsu_0_2G40770, ATTsu_0_5G13470, ATTsu_0_2G42890, ATTsu_0_1G17330, At1g19920, At3g22890, At4g14680, At5g43780, At3g57050, At3g01120